Pathway: Glutathione metabolism - Mycobacterium avium subsp. paratuberculosis MAP4
KEGG pathway mao00480
Organism: Mycobacterium avium subsp. paratuberculosis MAP4 (Prokaryotes > Bacteria > Actinomycetota > Mycobacterium)
Derived from the reference map by orthology, which does not show that the pathway is active here.
Only part of this genome's gene assignments is listed here.
Class: Metabolism > Metabolism of other amino acids

Reactions:
  L-Glutamate => gamma-L-Glutamyl-L-cysteine. ATP + L-Glutamate + L-Cysteine <=> ADP + Orthophosphate + gamma-L-Glutamyl-L-cysteine (R00894, EC 6.3.2.2). Catalysed by glutamate---cysteine ligase: MAP4_3565; glutamate---cysteine ligase / carboxylate-amine ligase: MAP4_4038.
  5-Oxoproline => L-Glutamate. ATP + 5-Oxoproline + 2 H2O <=> ADP + Orthophosphate + L-Glutamate (R00251, EC 3.5.2.9). Catalysed by 5-oxoprolinase (ATP-hydrolysing) subunit A: MAP4_3381.
  Glutathione => Cys-Gly + L-Glutamate. Glutathione + H2O <=> Cys-Gly + L-Glutamate (R00494, EC 3.4.19.13). Catalysed by gamma-glutamyltranspeptidase / glutathione hydrolase: MAP4_3258.
  Cys-Gly => Glycine + L-Cysteine. Cys-Gly + H2O <=> L-Cysteine + Glycine (R00899, EC 3.4.11.1, 3.4.11.2). Catalysed by leucyl aminopeptidase: MAP4_1875; aminopeptidase N: MAP4_1537.
  Glutathione + L-Amino acid => (5-L-Glutamyl)-L-amino acid + Cys-Gly. Glutathione + L-Amino acid <=> Cys-Gly + (5-L-Glutamyl)-L-amino acid (R01262, EC 2.3.2.2). Catalysed by gamma-glutamyltranspeptidase / glutathione hydrolase: MAP4_3258.
  R-S-Glutathione => R-S-Cysteinylglycine + L-Glutamate. R-S-Glutathione + H2O <=> R-S-Cysteinylglycine + L-Glutamate (R03916, EC 2.3.2.2). Catalysed by gamma-glutamyltranspeptidase / glutathione hydrolase: MAP4_3258.
  R-S-Cysteinylglycine => S-Substituted L-cysteine + Glycine. R-S-Cysteinylglycine + H2O <=> S-Substituted L-cysteine + Glycine (R04951, EC 3.4.11.1, 3.4.11.2). Catalysed by leucyl aminopeptidase: MAP4_1875; aminopeptidase N: MAP4_1537.
  NADP+ => NADPH. Isocitrate + NADP+ <=> 2-Oxoglutarate + CO2 + NADPH + H+ (R00267, EC 1.1.1.42). Catalysed by isocitrate dehydrogenase: MAP4_0322, MAP4_0323.
  NADP+ => NADPH. 6-Phospho-D-gluconate + NADP+ <=> D-Ribulose 5-phosphate + CO2 + NADPH + H+ (R01528, EC 1.1.1.44). Catalysed by 6-phosphogluconate dehydrogenase: MAP4_1147, MAP4_2282.
  NADP+ => NADPH. beta-D-Glucose 6-phosphate + NADP+ <=> D-Glucono-1,5-lactone 6-phosphate + NADPH + H+ (R02736, EC 1.1.1.363, 1.1.1.49). Catalysed by glucose-6-phosphate 1-dehydrogenase: MAP4_1146, MAP4_2147, MAP4_2677.
  Putrescine => Spermidine. S-Adenosylmethioninamine + Putrescine <=> 5'-Methylthioadenosine + Spermidine (R01920, EC 2.5.1.16). Catalysed by spermidine synthase: MAP4_2826.
  Cadaverine => Aminopropylcadaverine. S-Adenosylmethioninamine + Cadaverine <=> 5'-Methylthioadenosine + Aminopropylcadaverine (R08359, EC 2.5.1.16). Catalysed by spermidine synthase: MAP4_2826.
